EMBL GEMs Propionibacterium humerusii P08: Transport, extracellular
Organism: Propionibacterium humerusii P08
39 reactions and 18 genes.
The model file names no subsystems; reactions are grouped by the subsystem or pathway that their identifiers have in BiGG, VMH, KEGG or MetaCyc, so a group may be only a fragment of its pathway.

- 4-Aminobutanoate [extracellular space] + H+ [extracellular space] <=> 4-Aminobutanoate [cytosol] + H+ [cytosol]. 4 aminobutyrate reversible transport in via proton symport, encoded by K6J76_RS11670.
- Acetaldehyde [extracellular space] <=> Acetaldehyde [cytosol]. Acetaldehyde reversible transport, spontaneous (no gene).
- N-Acetylneuraminate [extracellular space] + H+ [extracellular space] => N-Acetylneuraminate [cytosol] + H+ [cytosol]. N-acetylneuraminate proton symport, encoded by K6J76_RS10290.
- 2-Oxoglutarate [extracellular space] + H+ [extracellular space] <=> 2-Oxoglutarate [cytosol] + H+ [cytosol]. 2 oxoglutarate reversible transport via symport, encoded by WP_002529260.1.
- L-Alanine [extracellular space] + H+ [extracellular space] <=> L-Alanine [cytosol] + H+ [cytosol]. L alanine reversible transport via proton symport, encoded by WP_002528667.1 or WP_007433583.1.
- L-Alanine [extracellular space] + Sodium [extracellular space] => L-Alanine [cytosol] + Sodium [cytosol]. Alanine-Sodium symporter, encoded by WP_002528667.1.
- D Arabinose [extracellular space] <=> D Arabinose [cytosol]. D arabinose reversible transport, no gene assigned.
- L-Aspartate [extracellular space] + 3 H+ [extracellular space] => L-Aspartate [cytosol] + 3 H+ [cytosol]. L-asparate transport via proton symport (3 H), encoded by K6J76_RS06010.
- Benzoate [extracellular space] <=> Benzoate [cytosol]. Benzoate transport (diffusion), spontaneous (no gene).
- Choline [extracellular space] + H+ [extracellular space] <=> Choline [cytosol] + H+ [cytosol]. Choline transport via proton symport, no gene assigned.
- CO2 [extracellular space] <=> CO2 [cytosol]. CO2 transporter via diffusion, spontaneous (no gene).
- Deoxyadenosine [extracellular space] + H+ [extracellular space] => Deoxyadenosine [cytosol] + H+ [cytosol]. Deoxyadenosine transport in via proton symport, encoded by K6J76_RS11395.
- H+ [extracellular space] + D-Lactate [extracellular space] <=> H+ [cytosol] + D-Lactate [cytosol]. D lactate transport via proton symport, encoded by K6J76_RS00805.
- Ethanolamine [extracellular space] <=> Ethanolamine [cytosol]. Ethanolamine transport via diffusion  extracellular, no gene assigned.
- L-Fucose [extracellular space] + H+ [extracellular space] <=> L-Fucose [cytosol] + H+ [cytosol]. L-fucose transport via proton symport, encoded by WP_002526757.1.
- Fumarate [extracellular space] + 3 H+ [extracellular space] => Fumarate [cytosol] + 3 H+ [cytosol]. Fumarate transport via proton symport (3 H), encoded by K6J76_RS06010.
- D-Glyceraldehyde [extracellular space] <=> D-Glyceraldehyde [cytosol]. Glyceraldehyde facilitated diffusion, encoded by K6J76_RS11945.
- Glycolate [extracellular space] + H+ [extracellular space] <=> Glycolate [cytosol] + H+ [cytosol]. Glycolate transport via proton symport, reversible, encoded by K6J76_RS00805.
- Glycerol [cytosol] <=> Glycerol [extracellular space]. Glycerol transport via channel, encoded by K6J76_RS11945.
- Glycine [extracellular space] + H+ [extracellular space] <=> Glycine [cytosol] + H+ [cytosol]. Glycine reversible transport via proton symport, encoded by WP_002528667.1 or K6J76_RS11840 or WP_007433583.1.
- Guanosine [extracellular space] + H+ [extracellular space] => Guanosine [cytosol] + H+ [cytosol]. Guanosine transport in via proton symport, encoded by K6J76_RS11395.
- Guanine [extracellular space] + H+ [extracellular space] => Guanine [cytosol] + H+ [cytosol]. Guanine reversible transport via proton symport, encoded by K6J76_RS02505.
- H2O [extracellular space] <=> H2O [cytosol]. H2O transport via diffusion, spontaneous (no gene).
- Hydrogen sulfide [extracellular space] <=> Hydrogen sulfide [cytosol]. H2St, spontaneous (no gene).
- H+ [extracellular space] + Hypoxanthine [extracellular space] => H+ [cytosol] + Hypoxanthine [cytosol]. Hypoxanthine reversible transport via proton symport, encoded by K6J76_RS02505.
- H+ [extracellular space] + L-Lactate [extracellular space] <=> H+ [cytosol] + L-Lactate [cytosol]. L lactate reversible transport via proton symport, encoded by K6J76_RS00805.
- H+ [extracellular space] + L-Lysine [extracellular space] => H+ [cytosol] + L-Lysine [cytosol]. L lysine reversible transport via proton symport, encoded by K6J76_RS08265.
- 3 H+ [extracellular space] + L-Malate [extracellular space] => 3 H+ [cytosol] + L-Malate [cytosol]. Malate transport via proton symport (3 H), encoded by K6J76_RS06010.
- H+ [extracellular space] + Melibiose [extracellular space] => H+ [cytosol] + Melibiose [cytosol]. Melibiose transport in via symport, no gene assigned.
- Sodium [cytosol] + H+ [extracellular space] => H+ [cytosol] + Sodium [extracellular space]. Sodium proton antiporter  HNA is 11, encoded by WP_007434203.1.
- Ammonium [extracellular space] <=> Ammonium [cytosol]. Ammonia reversible transport, spontaneous (no gene).
- NMN [extracellular space] => NMN [cytosol]. NMN permease, encoded by pnuC.
- Nitric oxide [extracellular space] <=> Nitric oxide [cytosol]. NO transport (diffusion), no gene assigned.
- O2 [extracellular space] <=> O2 [cytosol]. O2 transport  diffusion, spontaneous (no gene).
- H+ [extracellular space] + L-Proline [extracellular space] <=> H+ [cytosol] + L-Proline [cytosol]. L proline reversible transport via proton symport, encoded by K6J76_RS07975 or K6J76_RS10445.
- Spermidine [cytosol] + H+ [extracellular space] => H+ [cytosol] + Spermidine [extracellular space]. Spermidine transport out via proton antiport, encoded by K6J76_RS10025.
- 3 H+ [extracellular space] + Succinate [extracellular space] => 3 H+ [cytosol] + Succinate [cytosol]. Succintate transport via proton symport (3 H), encoded by K6J76_RS06010.
- Urea [extracellular space] <=> Urea [cytosol]. Urea transport via facilitate diffusion, encoded by K6J76_RS11945.
- H+ [extracellular space] + Xanthosine [extracellular space] <=> H+ [cytosol] + Xanthosine [cytosol]. Xanthosine transport in via proton symport, encoded by K6J76_RS11395.